One subsystem of 214675.23.man (O2U/Lepto-Gluc-Metab), a genome-scale metabolic model of an organism or community that the file does not name: 8 reactions and 10 genes.
The model file names no subsystems; reactions are grouped by the subsystem or pathway that their identifiers have in BiGG, VMH, KEGG or MetaCyc, so a group may be only a fragment of its pathway.
Gene identifiers with a prefix, such as laj:A0128_00610, appear to be sequence matches in KEGG and can belong to other species.

1. Hydroxymethylpyrimidine Kinase (Phosphorylating), EC 2.7.1.49
   Toxopyrimidine + ATP <-> ADP + H+ + 4-Amino-5-phosphomethyl-2-methylpyrimidine  (cytosol)
   Genes: laj:A0128_00610 or lil:LA_0130

2. Hydroxymethylpyrimidine Phosphokinase, EC 2.7.4.7
   4-Amino-5-phosphomethyl-2-methylpyrimidine + ATP <-> 4-Amino-2-methyl-5-diphosphomethylpyrimidine + ADP  (cytosol)
   Genes: laj:A0128_00610 or lil:LA_0130

3. Tmp-Ppase, EC 2.5.1.3
   4-Methyl-5--2-phosphoethyl-thiazole + H+ + 4-Amino-2-methyl-5-diphosphomethylpyrimidine <-> PPi + Thiamine phosphate  (cytosol)
   Genes: lil:LA_1991

4. Rxnqt-4191.D, EC 3.1.3.-, 3.1.3.100, 3.1.3.2
   Thiamine phosphate + H2O -> Thiamin + Phosphate + H+  (cytosol)
   Genes: lis:LIL_13290 or lic:LIC_10121 or psuu:Psuf_007680 or llm:llmg_1854

5. Thiamin Diphosphate Phosphohydrolase, EC 3.6.1.15
   TPP + H2O <-> Phosphate + H+ + Thiamine phosphate  (cytosol)
   Genes: lis:LIL_13290 or lic:LIC_10121 or psuu:Psuf_007680

6. ATP:thiamin-phosphate phosphotransferase, EC 2.7.4.16
   ATP + Thiamine phosphate -> ADP + TPP  (cytosol)
   Genes: lis:LIL_10777

7. Hydroxyethylthiazole Kinase, EC 2.7.1.50
   4-Methyl-5--2-hydroxyethyl-thiazole + ATP <-> ADP + H+ + 4-Methyl-5--2-phosphoethyl-thiazole  (cytosol)
   Genes: lis:LIL_10818

8. 1-Deoxy-D-Xylulose-5-Phosphate Synthase, EC 2.2.1.7
   Pyruvate + H+ + Glyceraldehyde3-phosphate -> CO2 + 1-deoxy-D-xylulose5-phosphate  (cytosol)
   Genes: lil:LA_3285

Genes: lis:LIL_13290, lic:LIC_10121, psuu:Psuf_007680, llm:llmg_1854, laj:A0128_00610, lil:LA_0130, lis:LIL_10777, lil:LA_1991, lis:LIL_10818, lil:LA_3285

Subsystem: Thiamine metabolism